One subsystem of AGORA2 Veillonella atypica ACS 049 V Sch6, a genome-scale metabolic model of Veillonella atypica ACS 049 V Sch6, version 2.01: 11 reactions and 11 genes.

- dCMP + Water + proton → dUMP + Ammonium in the cytosol. dCMP deaminase irreversible, encoded by g.3463.peg.474.
- dUMP + Water → Deoxyuridine + hydrogenphosphate in the cytosol. 5-Nucleotidase (dUMP) (EC 3.1.3.5, 3.1.3.89), encoded by g.3463.peg.1285.
- dCTP + 2 Water → dUMP + Ammonium + Diphosphate in the cytosol. dCTP aminohydrolase (dUMP-forming), encoded by g.3463.peg.598.
- Deoxycytidine + Water + proton → Deoxyuridine + Ammonium in the cytosol. Deoxycytidine Deaminase (EC 3.5.4.5), encoded by g.3463.peg.598 or g.3463.peg.1253.
- (S)-dihydroorotate + Nicotinamide adenine dinucleotide → proton + Nicotinamide adenine dinucleotide - reduced + Orotate in the cytosol. NAD dependent dihydoorotic acid dehydrogenase, encoded by 866776.4.1252_11.peg or 866776.4.1253_10.peg.
- 5,6-dihydrouracil + Water → N-carbamoyl-beta-alaninate + proton in the cytosol. Dihydropyrimidinase (5, 6-Dihydrouracil) (EC 3.5.2.2), encoded by g.3463.peg.1660.
- 5,6-dihydrothymine + Water → 3-Ureidoisobutyrate + proton in the cytosol. Dihydropyrimidinase (Dihydrothymine) (EC 3.5.2.2), encoded by g.3463.peg.1660.
- dUTP + Water → dUMP + proton + Diphosphate in the cytosol. DUTP Diphosphatase (EC 3.6.1.-, 3.6.1.23, 3.6.1.9), encoded by g.3463.peg.754 or (g.3463.peg.1465 or g.3463.peg.200).
- Cytidine + Water + proton → Ammonium + Uridine in the cytosol. Cytidine Deaminase (EC 3.5.4.5), encoded by g.3463.peg.598 or g.3463.peg.1253.
- hydrogenphosphate + Uridine ⇌ alpha-D-Ribose 1-phosphate + uracil in the cytosol. Pyrimidine-Nucleoside Phosphorylase (Uracil) (EC 2.4.2.2, 2.4.2.3), encoded by g.3463.peg.723.
- cytosine + alpha-D-Ribose 1-phosphate ⇌ Cytidine + hydrogenphosphate in the cytosol. pyrimidine nucleoside phosphorylase cytosine (EC 2.4.2.2), encoded by g.3463.peg.723.

Genes: g.3463.peg.598, g.3463.peg.1253, g.3463.peg.474, 866776.4.1252_11.peg, 866776.4.1253_10.peg, g.3463.peg.1660, g.3463.peg.754, g.3463.peg.1465, g.3463.peg.200, g.3463.peg.1285, g.3463.peg.723

Subsystem: Pyrimidine catabolism